# Triacylglycerol Degradation TG(18:0/20:1(13Z)/18:2(9Z,12Z)) (SMP0012724, PW013587)

Organism: Arabidopsis thaliana
Category: Metabolite Pathway / Metabolic

## Summary
In higher plants, the primary seed storage reserve is triacylglycerol rather than carbohydrates. Thus, triacylglycerol degradation is an important pathway from which plants obtain energy for growth. First, triacylglycerol lipase, an enzyme localized to the oil body (storage vacuole) membrane, catalyzes the conversion of a triglyceride into a 1,2-diglyceride. Second, the predicted enzyme diglyceride lipase (coloured orange in the image) is theorized to catalyze the conversion of a 1,2-diglyceride iinto a 2-acylglycerol. Third, a 2-acylglycerol is spontaneously converted into a 1-monoglyceride. Fourth, acylhydrolase catalyzes the conversion of a 1-monoglyceride into glycerol. Fifth, glycerol kinase catalyzes the conversion of glycerol into glycerol 3-phosphate. Sixth, glycerol-3-phosphate dehydrogenase (coloured dark green in the image), localized to the mitochondrial inner membrane, catalyzes the conversion of glycerol 3-phosphate into glycerone phosphate.

## Proteins
glycerol kinase (NHO1, Q9M8L4); acylhydrolase (DSEL, O49523); glycerol 3-phosphate transporter (?, Z0Z000); glycerol-3-phosphate dehydrogenase (SDP6, Q9SS48); diglyceride lipase (?, Z0Z000); triacylglycerol lipase (SDP1, Q9LZA6)

## Metabolites
Adenosine diphosphate; Adenosine triphosphate; DG(18:0/20:1(13Z)/0:0); Glycerol; Glycerol 3-phosphate; Glycerone phosphate; Hydrogen Ion; Linoleic acid; MG(0:0/20:1(13Z)/0:0); MG(20:1(13Z)/0:0/0:0); Paullinic acid; Stearic acid; TG(18:0/20:1(13Z)/18:2(9Z,12Z)); Water; an electron-transfer quinone; electron-transfer quinol

## Steps
1. Water + TG(18:0/20:1(13Z)/18:2(9Z,12Z)) => Linoleic acid + Hydrogen Ion + DG(18:0/20:1(13Z)/0:0); enzyme: triacylglycerol lipase (SDP1); EC 3.1.1.3
2. Water + DG(18:0/20:1(13Z)/0:0) => Stearic acid + Hydrogen Ion + MG(0:0/20:1(13Z)/0:0); enzyme: diglyceride lipase (?); EC 3.1.1.34/3.1.1.79
3. MG(0:0/20:1(13Z)/0:0) => MG(20:1(13Z)/0:0/0:0); spontaneous
4. Water + MG(20:1(13Z)/0:0/0:0) => Glycerol + Paullinic acid + Hydrogen Ion; enzyme: acylhydrolase (DSEL); EC 3.1.1.23
5. Glycerol + Adenosine triphosphate <=> Adenosine diphosphate + Hydrogen Ion + Glycerol 3-phosphate; enzyme: glycerol kinase (NHO1); EC 2.7.1.30
6. Transport: Glycerol 3-phosphate [Cytosol] => Glycerol 3-phosphate [Mitochondrial Inner Membrane]; transporter: glycerol 3-phosphate transporter (?)
7. Glycerol 3-phosphate + an electron-transfer quinone => Glycerone phosphate + electron-transfer quinol; enzyme: glycerol-3-phosphate dehydrogenase (SDP6); EC 1.1.5.3

## Linked pathways
diacylglycerol and triacylglycerol biosynthesis via TG(18:0/20:1(13Z)/18:2(9Z,12Z))

## References
PMID 22303259, PMID 21477884, PMID 14756771, PMID 12586344, PMID 11130712, PMID 27862469, PMID 11130713